Inositol phosphate metabolism in Bacteroides fragilis NCTC 9343
Subsystem of AGORA2 Bacteroides fragilis NCTC 9343, a genome-scale metabolic model of Bacteroides fragilis NCTC 9343, version 2.01. It holds 3 reactions and 1 gene.

1. Myo-Inositol 1-Phosphatase (MI1PP), EC 3.1.3.25
   Water + 1D-myo-inositol 1-phosphate(2-) => myo-inositol + hydrogenphosphate  (cytosol)
   Genes: 6666666.58860.peg.4405

2. Myo-Inositol 3-Phosphatase (MI3PP), EC 3.1.3.25
   Water + 1D-myo-inositol 3-phosphate(2-) => myo-inositol + hydrogenphosphate  (cytosol)
   Genes: 6666666.58860.peg.4405

3. Myo-Inositol 4-Phosphatase (MI4PP), EC 3.1.3.25
   Water + 1D-myo-inositol 4-phosphate(2-) => myo-inositol + hydrogenphosphate  (cytosol)
   Genes: 6666666.58860.peg.4405